A KEGG organism pathway
Organism: Actinoplanes sp. OR16 (Prokaryotes > Bacteria > Actinomycetota > Actinoplanes)
Projected from a reference pathway through KEGG orthologs, so not all of it need apply to this organism.
Only part of this genome's gene assignments is listed here.

Reaction sequence 1:
Step 1: ADP => dADP. dADP + Thioredoxin disulfide + H2O <=> Thioredoxin + ADP (R02017, EC 1.17.4.1). Catalysed by ribonucleoside-diphosphate reductase alpha chain: nrdA (ACTI_09220), ACTI_40540; ribonucleoside-diphosphate reductase beta chain: nrdB (ACTI_40530).
Step 2: dADP <=> dATP. ATP + dADP <=> ADP + dATP (R01137, EC 2.7.4.6). Catalysed by nucleoside-diphosphate kinase: ndk (ACTI_32120).
Step 3: New starting compound: GDP => dGDP. dGDP + Thioredoxin disulfide + H2O <=> GDP + Thioredoxin (R02019, EC 1.17.4.1). Catalysed by ribonucleoside-diphosphate reductase alpha chain: nrdA, ACTI_40540; ribonucleoside-diphosphate reductase beta chain: nrdB.
Step 4: dGDP <=> dGTP. ATP + dGDP <=> ADP + dGTP (R01857, EC 2.7.4.6). Catalysed by nucleoside-diphosphate kinase: ndk.
Step 5: New starting compound: CDP => dCDP. dCDP + Thioredoxin disulfide + H2O <=> Thioredoxin + CDP (R02024, EC 1.17.4.1). Catalysed by ribonucleoside-diphosphate reductase alpha chain: nrdA, ACTI_40540; ribonucleoside-diphosphate reductase beta chain: nrdB.
Step 6: dCDP <=> dCTP. ATP + dCDP <=> ADP + dCTP (R02326, EC 2.7.4.6). Catalysed by nucleoside-diphosphate kinase: ndk.
Step 7: New starting compound: UDP <=> dUDP. dUDP + Thioredoxin disulfide + H2O <=> Thioredoxin + UDP (R02018, EC 1.17.4.1). Catalysed by ribonucleoside-diphosphate reductase alpha chain: nrdA, ACTI_40540; ribonucleoside-diphosphate reductase beta chain: nrdB.
Step 8: dUDP <=> dUTP. ATP + dUDP <=> ADP + dUTP (R02331, EC 2.7.4.6). Catalysed by nucleoside-diphosphate kinase: ndk.

Reaction sequence 2 (genes listed for only part of it):
Step 1: UDP <=> dUDP. Reaction R02018 (nrdA, ACTI_40540, nrdB), as in step 7 of reaction sequence 1.
Step 2: dUDP <=> dUTP. Reaction R02331 (ndk), as in step 8 of reaction sequence 1.
Step 3: dUTP => dUMP. dUTP + H2O <=> dUMP + Diphosphate (R02100, EC 3.6.1.23). Catalysed by dUTP diphosphatase: dut (ACTI_08820).
Step 4: dUMP => dTMP. dUMP + 5,10-Methylenetetrahydrofolate <=> Dihydrofolate + dTMP (R02101, EC 2.1.1.45). Catalysed by thymidylate synthase: thyA (ACTI_08530). Alternatively: 5,10-Methylenetetrahydrofolate + dUMP + NADPH + H+ <=> Tetrahydrofolate + dTMP + NADP+ (R06613, EC 2.1.1.148). Catalysed by thymidylate synthase (FAD): thyX (ACTI_44110).
Step 5: dTMP => dTDP. Reaction R02094.
Step 6: dTDP <=> dTTP. ATP + dTDP <=> ADP + dTTP (R02093, EC 2.7.4.6). Catalysed by nucleoside-diphosphate kinase: ndk.

Reaction sequence 3:
Step 1: IMP => Xanthosine 5'-phosphate. IMP + NAD+ + H2O <=> Xanthosine 5'-phosphate + NADH + H+ (R01130, EC 1.1.1.205). Catalysed by IMP dehydrogenase: guaB_1 (ACTI_27690), guaB_2 (ACTI_27700).
Step 2: Xanthosine 5'-phosphate => GMP. ATP + Xanthosine 5'-phosphate + Ammonia <=> AMP + Diphosphate + GMP (R01230, EC 6.3.5.2). Catalysed by GMP synthase (glutamine-hydrolysing): guaA_1 (ACTI_27750). Alternatively: ATP + Xanthosine 5'-phosphate + L-Glutamine + H2O <=> AMP + Diphosphate + GMP + L-Glutamate (R01231, EC 6.3.5.2). Catalysed by GMP synthase (glutamine-hydrolysing): guaA_1.
Step 3: GMP <=> GDP. ATP + GMP <=> ADP + GDP (R00332, EC 2.7.4.8). Catalysed by guanylate kinase: gmk (ACTI_02280).
Step 4: GDP <=> GTP. ATP + GDP <=> ADP + GTP (R00330, EC 2.7.4.6). Catalysed by nucleoside-diphosphate kinase: ndk.

Reaction sequence 4:
Step 1: UMP <=> UDP. ATP + UMP <=> ADP + UDP (R00158, EC 2.7.4.22). Catalysed by uridylate kinase: pyrH (ACTI_10250).
Step 2: UDP <=> UTP. ATP + UDP <=> ADP + UTP (R00156, EC 2.7.4.6). Catalysed by nucleoside-diphosphate kinase: ndk.
Step 3: UTP => CTP. ATP + UTP + Ammonia <=> ADP + Orthophosphate + CTP (R00571, EC 6.3.4.2). Catalysed by CTP synthase: pyrG (ACTI_00950). Alternatively: ATP + UTP + L-Glutamine + H2O <=> ADP + Orthophosphate + CTP + L-Glutamate (R00573, EC 6.3.4.2). Catalysed by CTP synthase: pyrG.
Step 4: CTP <=> CDP. ATP + CDP <=> ADP + CTP (R00570, EC 2.7.4.6). Catalysed by nucleoside-diphosphate kinase: ndk.

Reaction sequence 5 (genes listed for only part of it):
Step 1: AMP => IMP. Reaction R00181.
Step 2: IMP => Inosine. IMP + H2O <=> Inosine + Orthophosphate (R01126, EC 3.1.3.5). Catalysed by 5'-nucleotidase: ACTI_27900; 5'-nucleotidase: ACTI_38310; 5'/3'-nucleotidase: surE (ACTI_33970).
Step 3: From the substrate of step 1: AMP => Adenosine. AMP + H2O <=> Adenosine + Orthophosphate (R00183, EC 3.1.3.5). Catalysed by 5'-nucleotidase: ACTI_27900; 5'-nucleotidase: ACTI_38310; 5'/3'-nucleotidase: surE.
Step 4: Adenosine => Inosine. Adenosine + H2O <=> Inosine + Ammonia (R01560, EC 3.5.4.4). Catalysed by adenosine deaminase: add1 (ACTI_14770), add-1 (ACTI_67590).
Step 5: Inosine <=> Hypoxanthine. Inosine + Orthophosphate <=> Hypoxanthine + alpha-D-Ribose 1-phosphate (R01863, EC 2.4.2.1). Catalysed by purine-nucleoside phosphorylase: deoD (ACTI_18670).
Step 6: Hypoxanthine => Xanthine. Hypoxanthine + NAD+ + H2O <=> Xanthine + NADH + H+ (R01768, EC 1.17.1.4). Catalysed by xanthine dehydrogenase YagR molybdenum-binding subunit: ACTI_57470; xanthine dehydrogenase YagS FAD-binding subunit: ACTI_57480; xanthine dehydrogenase YagT iron-sulfur-binding subunit: ACTI_57490.
Step 7: Xanthine => Urate. Xanthine + NAD+ + H2O <=> Urate + NADH + H+ (R02103, EC 1.17.1.4). Catalysed by xanthine dehydrogenase YagR molybdenum-binding subunit: ACTI_57470; xanthine dehydrogenase YagS FAD-binding subunit: ACTI_57480; xanthine dehydrogenase YagT iron-sulfur-binding subunit: ACTI_57490.

Reaction sequence 6:
Step 1: IMP => N6-(1,2-Dicarboxyethyl)-AMP. GTP + IMP + L-Aspartate <=> GDP + Orthophosphate + N6-(1,2-Dicarboxyethyl)-AMP (R01135, EC 6.3.4.4). Catalysed by adenylosuccinate synthase: purA_1 (ACTI_04900), purA_2 (ACTI_22510).
Step 2: N6-(1,2-Dicarboxyethyl)-AMP => AMP. N6-(1,2-Dicarboxyethyl)-AMP <=> Fumarate + AMP (R01083, EC 4.3.2.2). Catalysed by adenylosuccinate lyase: ACTI_22540.
Step 3: AMP <=> ADP. ATP + AMP <=> 2 ADP (R00127, EC 2.7.4.3). Catalysed by adenylate kinase: adk_1 (ACTI_01250), adk_2 (ACTI_27030), adk_3 (ACTI_61890).
Step 4: ADP <=> ATP. ATP + NDP <=> ADP + Nucleoside triphosphate (R00331, EC 2.7.4.6). Catalysed by nucleoside-diphosphate kinase: ndk.

Reaction sequence 7 (genes listed for only part of it):
Step 1: GMP => Guanosine. GMP + H2O <=> Guanosine + Orthophosphate (R01227, EC 3.1.3.5). Catalysed by 5'-nucleotidase: ACTI_27900; 5'-nucleotidase: ACTI_38310; 5'/3'-nucleotidase: surE.
Step 2: Guanosine <=> Guanine. Guanosine + Orthophosphate <=> Guanine + alpha-D-Ribose 1-phosphate (R02147, EC 2.4.2.1). Catalysed by purine-nucleoside phosphorylase: deoD.
Step 3: Guanine => Xanthine. Reaction R01676.
Step 4: Xanthine => Urate. Reaction R02103 (ACTI_57470, ACTI_57480, ACTI_57490), as in step 7 of reaction sequence 5.

Further reactions:
Adenine <=> AMP. AMP + Diphosphate <=> Adenine + 5-Phospho-alpha-D-ribose 1-diphosphate (R00190, EC 2.4.2.7). Catalysed by adenine phosphoribosyltransferase: apt_1 (ACTI_03000), apt_2 (ACTI_21960).
Hypoxanthine => IMP. IMP + Diphosphate <=> Hypoxanthine + 5-Phospho-alpha-D-ribose 1-diphosphate (R01132, EC 2.4.2.8). Catalysed by hypoxanthine phosphoribosyltransferase: hpt (ACTI_18140).
dGTP => Deoxyguanosine. dGTP + H2O <=> Deoxyguanosine + Triphosphate (R01856, EC 3.1.5.1). Catalysed by dGTPase: dgt_1 (ACTI_08040), dgt_2 (ACTI_33130).
dGMP => Deoxyguanosine. dGMP + H2O <=> Deoxyguanosine + Orthophosphate (R01968, EC 3.1.3.5). Catalysed by 5'-nucleotidase: ACTI_27900; 5'-nucleotidase: ACTI_38310; 5'/3'-nucleotidase: surE.
Deoxyguanosine <=> Guanine. Deoxyguanosine + Orthophosphate <=> Guanine + 2-Deoxy-D-ribose 1-phosphate (R01969, EC 2.4.2.1). Catalysed by purine-nucleoside phosphorylase: deoD.
Guanine => GMP. GMP + Diphosphate <=> Guanine + 5-Phospho-alpha-D-ribose 1-diphosphate (R01229, EC 2.4.2.8). Catalysed by hypoxanthine phosphoribosyltransferase: hpt.
dGMP <=> dGDP. ATP + dGMP <=> ADP + dGDP (R02090, EC 2.7.4.8). Catalysed by guanylate kinase: gmk.
Uracil => UMP. UMP + Diphosphate <=> Uracil + 5-Phospho-alpha-D-ribose 1-diphosphate (R00966, EC 2.4.2.9). Catalysed by uracil phosphoribosyltransferase: upp (ACTI_14660); pyrimidine operon attenuation protein / uracil phosphoribosyltransferase: pyrR (ACTI_02370).
UMP => Uridine. UMP + H2O <=> Uridine + Orthophosphate (R00963, EC 3.1.3.5). Catalysed by 5'-nucleotidase: ACTI_27900; 5'-nucleotidase: ACTI_38310; 5'/3'-nucleotidase: surE.
Uridine => Uracil. Uridine + H2O <=> Uracil + D-Ribose (R01080, EC 3.2.2.3). Catalysed by inosine/uridine nucleosidase: rihA (ACTI_33520).
CMP => Cytidine. CMP + H2O <=> Cytidine + Orthophosphate (R00511, EC 3.1.3.5). Catalysed by 5'-nucleotidase: ACTI_27900; 5'-nucleotidase: ACTI_38310; 5'/3'-nucleotidase: surE.
CMP <=> CDP. ATP + CMP <=> ADP + CDP (R00512, EC 2.7.4.25). Catalysed by CMP/dCMP kinase: cmk (ACTI_00340).
dUMP => Deoxyuridine. dUMP + H2O <=> Deoxyuridine + Orthophosphate (R02102, EC 3.1.3.5). Catalysed by 5'-nucleotidase: ACTI_27900; 5'-nucleotidase: ACTI_38310; 5'/3'-nucleotidase: surE.
Deoxyuridine => dUMP. ATP + Deoxyuridine <=> ADP + dUMP (R02099, EC 2.7.1.21). Catalysed by thymidine kinase: tdk_1 (ACTI_57930), tdk_2 (ACTI_81500).
dCMP => Deoxycytidine. dCMP + H2O <=> Deoxycytidine + Orthophosphate (R01664, EC 3.1.3.5). Catalysed by 5'-nucleotidase: ACTI_27900; 5'-nucleotidase: ACTI_38310; 5'/3'-nucleotidase: surE.
dCMP <=> dCDP. ATP + dCMP <=> ADP + dCDP (R01665, EC 2.7.4.25). Catalysed by CMP/dCMP kinase: cmk.
dCTP => dUTP. dCTP + H2O <=> dUTP + Ammonia (R02325, EC 3.5.4.13). Catalysed by dCTP deaminase: dcd (ACTI_21940).
dTMP => Thymidine. dTMP + H2O <=> Thymidine + Orthophosphate (R01569, EC 3.1.3.5). Catalysed by 5'-nucleotidase: ACTI_27900; 5'-nucleotidase: ACTI_38310; 5'/3'-nucleotidase: surE.
Thymidine => dTMP. ATP + Thymidine <=> ADP + dTMP (R01567, EC 2.7.1.21). Catalysed by thymidine kinase: tdk_1, tdk_2.
Thymidine <=> Thymine. Thymidine + Orthophosphate <=> Thymine + 2-Deoxy-D-ribose 1-phosphate (R01570, EC 2.4.2.4). Catalysed by thymidine phosphorylase: deoA (ACTI_14800).
dTTP => dTMP. dTTP + H2O <=> dTMP + Diphosphate (R11323, EC 3.6.1.-). Catalysed by nucleoside triphosphate pyrophosphatase: ACTI_14480.
Inosine => Hypoxanthine. Inosine + H2O <=> Hypoxanthine + D-Ribose (R01770, EC 3.2.2.2). Catalysed by inosine/uridine nucleosidase: rihA.
Adenosine <=> AMP. ATP + Adenosine <=> ADP + AMP (R00185, EC 2.7.1.20). Catalysed by adenosine kinase: ACTI_35130.
Adenosine <=> Adenine. Adenosine + Orthophosphate <=> Adenine + alpha-D-Ribose 1-phosphate (R01561, EC 2.4.2.1). Catalysed by purine-nucleoside phosphorylase: deoD.
Xanthine => Xanthosine 5'-phosphate. Xanthosine 5'-phosphate + Diphosphate <=> Xanthine + 5-Phospho-alpha-D-ribose 1-diphosphate (R02142, EC 2.4.2.8). Catalysed by hypoxanthine phosphoribosyltransferase: hpt.
Xanthosine 5'-phosphate => Xanthosine. Xanthosine 5'-phosphate + H2O <=> Xanthosine + Orthophosphate (R02719, EC 3.1.3.5). Catalysed by 5'-nucleotidase: ACTI_27900; 5'-nucleotidase: ACTI_38310; 5'/3'-nucleotidase: surE.
Xanthosine <=> Xanthine. Xanthosine + Orthophosphate <=> Xanthine + alpha-D-Ribose 1-phosphate (R02297, EC 2.4.2.1). Catalysed by purine-nucleoside phosphorylase: deoD.
UTP => UMP. UTP + H2O <=> UMP + Diphosphate (R00662, EC 3.6.1.-). Catalysed by nucleoside triphosphate pyrophosphatase: ACTI_14480.
CTP => CMP. CTP + H2O <=> CMP + Diphosphate (R00515, EC 3.6.1.-). Catalysed by nucleoside triphosphate pyrophosphatase: ACTI_14480.
XTP => Xanthosine 5'-phosphate. XTP + H2O <=> Xanthosine 5'-phosphate + Diphosphate (R02720, EC 3.6.1.66). Catalysed by XTP/dITP diphosphohydrolase: ACTI_30130.
dIDP <=> dITP. ATP + dIDP <=> ADP + dITP (R03530, EC 2.7.4.6). Catalysed by nucleoside-diphosphate kinase: ndk.
dITP => 2'-Deoxyinosine 5'-phosphate. dITP + H2O <=> 2'-Deoxyinosine 5'-phosphate + Diphosphate (R03531, EC 3.6.1.66). Catalysed by XTP/dITP diphosphohydrolase: ACTI_30130.
2'-Deoxyinosine 5'-phosphate => Deoxyinosine. 2'-Deoxyinosine 5'-phosphate + H2O <=> Deoxyinosine + Orthophosphate (R12958, EC 3.1.3.5). Catalysed by 5'-nucleotidase: ACTI_27900; 5'-nucleotidase: ACTI_38310; 5'/3'-nucleotidase: surE.
Deoxyinosine <=> Hypoxanthine. Deoxyinosine + Orthophosphate <=> Hypoxanthine + 2-Deoxy-D-ribose 1-phosphate (R02748, EC 2.4.2.1). Catalysed by purine-nucleoside phosphorylase: deoD.
IDP <=> ITP. ATP + IDP <=> ADP + ITP (R00722, EC 2.7.4.6). Catalysed by nucleoside-diphosphate kinase: ndk.
dAMP <=> dADP. ATP + dAMP <=> ADP + dADP (R01547, EC 2.7.4.3). Catalysed by adenylate kinase: adk_1, adk_2, adk_3.
dAMP => Deoxyadenosine. dAMP + H2O <=> Deoxyadenosine + Orthophosphate (R02088, EC 3.1.3.5). Catalysed by 5'-nucleotidase: ACTI_27900; 5'-nucleotidase: ACTI_38310; 5'/3'-nucleotidase: surE.
Deoxyadenosine => Deoxyinosine. Deoxyadenosine + H2O <=> Deoxyinosine + Ammonia (R02556, EC 3.5.4.4). Catalysed by adenosine deaminase: add1, add-1.
Deoxyadenosine <=> Adenine. Deoxyadenosine + Orthophosphate <=> Adenine + 2-Deoxy-D-ribose 1-phosphate (R02557, EC 2.4.2.1). Catalysed by purine-nucleoside phosphorylase: deoD.

Name of this pathway: Nucleotide metabolism - Actinoplanes sp. OR16
KEGG pathway acte01232
Class: Pathway map

Modules complete in this genome:
Adenine ribonucleotide biosynthesis, IMP => ADP,ATP (M00049)
Guanine ribonucleotide biosynthesis, IMP => GDP,GTP (M00050)
Pyrimidine ribonucleotide biosynthesis, UMP => UDP/UTP,CDP/CTP (M00052)
Deoxyribonucleotide biosynthesis, ADP/GDP/CDP/UDP => dATP/dGTP/dCTP/dUTP (M00053)
Pyrimidine deoxyribonucleotide biosynthesis, UDP => dTTP (M00938)
Adenine ribonucleotide degradation, AMP => Urate (M00958)
